Pathway: D-Amino acid metabolism - Mycobacterium tuberculosis Erdman = ATCC 35801
KEGG pathway mtn00470
Organism: Mycobacterium tuberculosis Erdman = ATCC 35801 (Prokaryotes > Bacteria > Actinomycetota > Mycobacterium)
Genes are placed on KEGG's reference pathway by orthology. The organism may not use every step.
Class: Metabolism > Metabolism of other amino acids

Reactions:
  cis-4-Hydroxy-D-proline => 1-Pyrroline-4-hydroxy-2-carboxylate. cis-4-Hydroxy-D-proline + Oxygen <=> 1-Pyrroline-4-hydroxy-2-carboxylate + Hydrogen peroxide (R04221, EC 1.4.3.3). Catalysed by D-amino-acid oxidase: aao (ERDMAN_2097).
  D-Ornithine => 5-Amino-2-oxopentanoic acid. D-Ornithine + H2O + Oxygen <=> 5-Amino-2-oxopentanoic acid + Ammonia + Hydrogen peroxide (R02457, EC 1.4.3.3). Catalysed by D-amino-acid oxidase: aao.
  D-Arginine => 5-Guanidino-2-oxopentanoate. D-Arginine + H2O + Oxygen <=> 5-Guanidino-2-oxopentanoate + Ammonia + Hydrogen peroxide (R02923, EC 1.4.3.3). Catalysed by D-amino-acid oxidase: aao.
  L-Alanine <=> D-Alanine (R00401, EC 5.1.1.1). Catalysed by alanine racemase: alr (ERDMAN_3744).
  D-Alanine => D-Alanyl-D-alanine. ATP + 2 D-Alanine <=> ADP + Orthophosphate + D-Alanyl-D-alanine (R01150, EC 6.3.2.4). Catalysed by D-alanine-D-alanine ligase: ddl (ERDMAN_3267).
  D-Glutamine => D-Glutamate. D-Glutamine + H2O <=> D-Glutamate + Ammonia (R01579, EC 3.5.1.2). Catalysed by phosphoribosylformylglycinamidine synthase subunit PurQ / glutaminase: purQ (ERDMAN_0872).
  D-Glutamate => UDP-N-acetylmuramoyl-L-alanyl-D-glutamate. ATP + UDP-N-acetylmuramoyl-L-alanine + D-Glutamate <=> ADP + Orthophosphate + UDP-N-acetylmuramoyl-L-alanyl-D-glutamate (R02783, EC 6.3.2.9). Catalysed by UDP-N-acetylmuramoylalanine--D-glutamate ligase: murD (ERDMAN_2374).
  L-Glutamate <=> D-Glutamate (R00260, EC 5.1.1.3). Catalysed by glutamate racemase: murI (ERDMAN_1498).
  D-Proline => 1-Pyrroline-2-carboxylate. D-Proline + Oxygen <=> 1-Pyrroline-2-carboxylate + Hydrogen peroxide (R02894, EC 1.4.3.3). Catalysed by D-amino-acid oxidase: aao.
  LL-2,6-Diaminoheptanedioate <=> meso-2,6-Diaminoheptanedioate (R02735, EC 5.1.1.7). Catalysed by diaminopimelate epimerase: dapF (ERDMAN_2987).
  meso-2,6-Diaminoheptanedioate => L-Lysine. meso-2,6-Diaminoheptanedioate <=> L-Lysine + CO2 (R00451, EC 4.1.1.20). Catalysed by diaminopimelate decarboxylase: lysA (ERDMAN_1445).
